Valine, leucine and isoleucine degradation in Mediterranea massiliensis (metagenomic species pangenome msp_0211)
Subsystem of Gut microbiome atlas model msp_0211, a genome-scale metabolic model of Mediterranea massiliensis (metagenomic species pangenome msp_0211). It holds 10 reactions.
The model file names no subsystems; reactions are grouped by the subsystem or pathway that their identifiers have in BiGG, VMH, KEGG or MetaCyc, so a group may be only a fragment of its pathway.

- L-methylmalonyl-CoA <-> Succinyl-CoA in the cytosol. (R)-2-Methyl-3-oxopropanoyl-CoA CoA-carbonylmutase (EC 5.4.99.2), no gene assigned.
- 2-Oxoglutarate + L-Leucine <-> L-Glutamate + 4MOP in the cytosol. L-Leucine:2-oxoglutarate aminotransferase (EC 2.6.1.42, 2.6.1.6, 2.6.1.67), no gene assigned.
- 2-Oxoglutarate + L-Valine <-> L-Glutamate + 3-Methyl-2-oxobutanoate in the cytosol. L-Valine:2-oxoglutarate aminotransferase (EC 2.6.1.42, 2.6.1.6), no gene assigned.
- 2-Oxoglutarate + L-Isoleucine <-> L-Glutamate + 3MOP in the cytosol. L-Isoleucine:2-oxoglutarate aminotransferase (EC 2.6.1.42), no gene assigned.
- 2-Oxoglutarate + L-3-Amino-isobutyrate <-> L-Glutamate + 3-Oxo-2-methylpropanoate in the cytosol. L-3-Amino-isobutanoate:2-oxoglutarate aminotransferase (EC 2.6.1.22), no gene assigned.
- H2O + NAD + 3-Oxo-2-methylpropanoate -> NADH + 2 H+ + Methylmalonate in the cytosol. (S)-Methylmalonate semialdehyde:NAD+ oxidoreductase (EC 1.2.1.3), no gene assigned.
- ATP + Propionyl-CoA + H2CO3 -> ADP + Phosphate + H+ + D-methylmalonyl-CoA in the cytosol. Propanoyl-CoA:carbon-dioxide ligase (ADP-forming) (EC 6.4.1.3), no gene assigned.
- L-methylmalonyl-CoA <-> D-methylmalonyl-CoA in the cytosol. (R)-2-Methyl-3-oxopropanoyl-CoA 2-epimerase (EC 5.1.99.1), no gene assigned.
- FADH2 + Dimethylacryloyl-CoA -> FAD + Isovaleryl-CoA in the cytosol. 3-Methylbutanoyl-CoA:(acceptor) 2,3-oxidoreductase (EC 1.3.99.3, 1.3.99.10), no gene assigned.
- ATP + H2CO3 + Dimethylacryloyl-CoA <-> ADP + Phosphate + H+ + 3-Methylglutaconyl-CoA in the cytosol. 3-Methylcrotonoyl-CoA:carbon-dioxide ligase (ADP-forming) (EC 6.4.1.4), no gene assigned.